ArabidopsisCoreModel (ankueken/concordant_complexes): maintenance
Organism: Arabidopsis thaliana
3 reactions.

reaction | equation | compartment | EC | gene rule | PMID
NGAM_c: Maintenance | Adenosine triphosphate + H2O, water -> Adenosine diphosphate + H+, proton + Orthophosphate | cytosol | - | unknown gene | -
NGAM_h: Maintenance | H2O, water + Adenosine triphosphate -> H+, proton + Adenosine diphosphate + Orthophosphate | chloroplast | - | unknown gene | -
NGAM_m: Maintenance | H2O, water + Adenosine triphosphate -> H+, proton + Adenosine diphosphate + Orthophosphate | mitochondria | - | unknown gene | -